Lactobacillus gasseri strain AL5 (Tjmoutinho/Lactobacillus): Tyrosine metabolism
Organism: Lactobacillus gasseri
4 reactions and 7 genes.
The model file names no subsystems; reactions are grouped by the subsystem or pathway that their identifiers have in BiGG, VMH, KEGG or MetaCyc, so a group may be only a fragment of its pathway.

1. L-tyrosine carboxy-lyase (tyramine-forming) (rxn00529_c), EC 4.1.1.25, 4.1.1.28
   H+ + L-Tyrosine -> CO2 + Tyramine  (cytosol)
   Genes: 1596__SBML_DOT2SBML_DOT__peg_._1017

2. 3,4-Dihydroxy-L-phenylalanine carboxy-lyase (rxn01499_c), EC 4.1.1.25, 4.1.1.28
   H+ + L-Dopa <-> CO2 + Dopamine  (cytosol)
   Genes: 1596__SBML_DOT2SBML_DOT__peg_._1017

3. 4-Hydroxyphenylpyruvate:oxygen oxidoreductase (decarboxylating) (rxn00033_c), EC 1.2.3.13
   O2 + 2 p-hydroxyphenylpyruvate <-> 2 CO2 + 2 4-Hydroxyphenylacetate  (cytosol)
   Genes: 1596__SBML_DOT2SBML_DOT__peg_._118

4. 3,4-Dihydroxyphenylethyleneglycol:NAD+ oxidoreductase (rxn03333_c), EC 1.1.1.1
   NAD + 3,4-Dihydroxyphenylethyleneglycol <-> NADH + H+ + 3,4-Dihydroxymandelaldehyde  (cytosol)
   Genes: 1596__SBML_DOT2SBML_DOT__peg_._1199 or 1596__SBML_DOT2SBML_DOT__peg_._1713 or 1596__SBML_DOT2SBML_DOT__peg_._1859 or 1596__SBML_DOT2SBML_DOT__peg_._1947 or 1596__SBML_DOT2SBML_DOT__peg_._1948

Genes: 1596__SBML_DOT2SBML_DOT__peg_._1017, 1596__SBML_DOT2SBML_DOT__peg_._118, 1596__SBML_DOT2SBML_DOT__peg_._1199, 1596__SBML_DOT2SBML_DOT__peg_._1713, 1596__SBML_DOT2SBML_DOT__peg_._1859, 1596__SBML_DOT2SBML_DOT__peg_._1947, 1596__SBML_DOT2SBML_DOT__peg_._1948